A KEGG organism pathway
Organism: Helicobacter cetorum MIT 99-5656 (Prokaryotes > Bacteria > Campylobacterota > Helicobacter)
Derived from the reference map by orthology, which does not show that the pathway is active here.

## Reaction sequence 1
1) 5-(2-Hydroxyethyl)-4-methylthiazole => 4-Methyl-5-(2-phosphooxyethyl)thiazole. ATP + 5-(2-Hydroxyethyl)-4-methylthiazole <=> ADP + 4-Methyl-5-(2-phosphooxyethyl)thiazole (R04448, EC 2.7.1.50). Catalysed by hydroxyethylthiazole kinase: HCD_01710.
2) New starting compound: 4-Amino-5-hydroxymethyl-2-methylpyrimidine => 4-Amino-2-methyl-5-(phosphooxymethyl)pyrimidine. ATP + 4-Amino-5-hydroxymethyl-2-methylpyrimidine <=> ADP + 4-Amino-2-methyl-5-(phosphooxymethyl)pyrimidine (R03471, EC 2.7.1.49). Catalysed by hydroxymethylpyrimidine/phosphomethylpyrimidine kinase: HCD_01705.
3) 4-Amino-2-methyl-5-(phosphooxymethyl)pyrimidine => 4-Amino-5-hydroxymethyl-2-methylpyrimidine diphosphate. ATP + 4-Amino-2-methyl-5-(phosphooxymethyl)pyrimidine <=> ADP + 4-Amino-5-hydroxymethyl-2-methylpyrimidine diphosphate (R04509, EC 2.7.4.7). Catalysed by hydroxymethylpyrimidine/phosphomethylpyrimidine kinase: HCD_01705.
4) 4-Amino-5-hydroxymethyl-2-methylpyrimidine diphosphate + 4-Methyl-5-(2-phosphooxyethyl)thiazole => Thiamin monophosphate. 4-Amino-5-hydroxymethyl-2-methylpyrimidine diphosphate + 4-Methyl-5-(2-phosphooxyethyl)thiazole <=> Diphosphate + Thiamin monophosphate (R03223, EC 2.5.1.3). Catalysed by thiamine-phosphate pyrophosphorylase: thiE (HCD_01700).

## Further reactions
- 4-Amino-5-hydroxymethyl-2-methylpyrimidine diphosphate + 2-(2-Carboxy-4-methylthiazol-5-yl)ethyl phosphate => Thiamin monophosphate. 4-Amino-5-hydroxymethyl-2-methylpyrimidine diphosphate + 2-(2-Carboxy-4-methylthiazol-5-yl)ethyl phosphate <=> Thiamin monophosphate + Diphosphate + CO2 (R10712, EC 2.5.1.3). Catalysed by thiamine-phosphate pyrophosphorylase: thiE.
- Thiamine => Thiamin diphosphate. ATP + Thiamine <=> AMP + Thiamin diphosphate (R00619, EC 2.7.6.2). Catalysed by thiamine pyrophosphokinase: HCD_00495.
- Thiamin diphosphate => Thiamin triphosphate. Thiamin diphosphate + ADP <=> Thiamin triphosphate + AMP (R11319, EC 2.7.4.3). Catalysed by adenylate kinase: adk (HCD_05355).
- Thiamine => 4-Amino-5-hydroxymethyl-2-methylpyrimidine + 5-(2-Hydroxyethyl)-4-methylthiazole. Thiamine + H2O <=> 4-Amino-5-hydroxymethyl-2-methylpyrimidine + 5-(2-Hydroxyethyl)-4-methylthiazole + H+ (R02133, EC 3.5.99.2). Catalysed by thiaminase (transcriptional activator TenA): HCD_00505.
- 4-Amino-5-aminomethyl-2-methylpyrimidine => 4-Amino-5-hydroxymethyl-2-methylpyrimidine. 4-Amino-5-aminomethyl-2-methylpyrimidine + H2O <=> 4-Amino-5-hydroxymethyl-2-methylpyrimidine + Ammonia (R09993, EC 3.5.99.2). Catalysed by thiaminase (transcriptional activator TenA): HCD_00505.
- D-Glyceraldehyde 3-phosphate + Pyruvate => 1-Deoxy-D-xylulose 5-phosphate. Pyruvate + D-Glyceraldehyde 3-phosphate <=> 1-Deoxy-D-xylulose 5-phosphate + CO2 (R05636, EC 2.2.1.7). Catalysed by 1-deoxy-D-xylulose-5-phosphate synthase: HCD_02065.
- [Enzyme]-cysteine + L-Cysteine => [Enzyme]-S-sulfanylcysteine. [Enzyme]-cysteine + L-Cysteine <=> [Enzyme]-S-sulfanylcysteine + L-Alanine (R07460, EC 2.8.1.7). Catalysed by cysteine desulfurase: HCD_08260.

## Compounds on the reference map, across all species
NAD+; Pyridoxal phosphate; Pyruvate; Glycine; Thiamin diphosphate; L-Tyrosine; L-Cysteine; D-Glyceraldehyde 3-phosphate; Thiamine; Thiamin monophosphate; 4-Amino-5-hydroxymethyl-2-methylpyrimidine; Thiamine acetic acid; Thiamin triphosphate; Aminoimidazole ribotide; 5-(2-Hydroxyethyl)-4-methylthiazole; 4-Methyl-5-(2-phosphooxyethyl)thiazole; 4-Amino-2-methyl-5-(phosphooxymethyl)pyrimidine; 4-Amino-5-hydroxymethyl-2-methylpyrimidine diphosphate; Thiamine aldehyde; 1-Deoxy-D-xylulose 5-phosphate; Iminoglycine; Sulfur-carrier protein; [Enzyme]-cysteine; [Enzyme]-S-sulfanylcysteine; Adenylyl-[sulfur-carrier protein]; Thiocarboxy-[sulfur-carrier protein]; N-Formyl-4-amino-5-aminomethyl-2-methylpyrimidine; 2-[(2R,5Z)-2-Carboxy-4-methylthiazol-5(2H)-ylidene]ethyl phosphate; 2-(2-Carboxy-4-methylthiazol-5-yl)ethyl phosphate; 4-Amino-5-aminomethyl-2-methylpyrimidine; ADP-5-ethyl-4-methylthiazole-2-carboxylate

Name of this pathway: Thiamine metabolism - Helicobacter cetorum MIT 99-5656
KEGG pathway hcm00730
Class: Metabolism > Metabolism of cofactors and vitamins

## Modules complete in this genome
- Thiamine salvage pathway, HMP/HET => TMP (M00899)

## Related pathways
- Glycolysis / Gluconeogenesis; Purine metabolism; Glycine, serine and threonine metabolism; Cysteine and methionine metabolism; Phenylalanine, tyrosine and tryptophan biosynthesis; Vitamin B6 metabolism
